CMP-N-acetylneuraminate biosynthesis II (bacteria) in an organism or community that the file does not name
Subsystem of metaCycRxns (SysBioChalmers/RAVEN), a genome-scale metabolic model of an organism or community that the file does not name. It holds 3 reactions.

1. phosphoenolpyruvate:N-acetyl-D-mannosamine C-(1-carboxyvinyl)transferase (phosphate-hydrolysing, 2-carboxy-2-oxoethyl-forming) (N-ACETYLNEURAMINATE-SYNTHASE-RXN), EC 2.5.1.56
   N-Acetyl-D-mannosamine + Phosphoenolpyruvate + H2O => 5-acetamido-3,5-dideoxy-D-glycero-beta-D-galacto-non-2-ulopyranosonate + Phosphate

2. CTP:N-acylneuraminate cytidylyltransferase (RXN-9990), EC 2.7.7.43
   5-acetamido-3,5-dideoxy-D-glycero-beta-D-galacto-non-2-ulopyranosonate + CTP => CMP-N-acetylneuraminate + PPi

3. RXN-9987, EC 3.2.1.183
   UDP-N-acetylglucosamine + H2O => N-acetyl-alpha-D-mannosamine + H+ + UDP
   Evidence: PMID 15518580, 15135418, 12603133, 9305888